bile acids 3-O-epimerization in an organism or community that the file does not name
Subsystem of Rectum.out.p_ctg.gfa.seq.fa.len.circular.fa.179 (ParkinsonLab/ChickenGIT_modeling), a genome-scale metabolic model of an organism or community that the file does not name. It holds 4 reactions and 1 gene.

1. 3beta-hydroxysteroid dehydrogenase (rxn21855_c0), EC 1.1.1.391
   H+ + NADH + (5beta,7alpha,12alpha)-7,12-dihydroxy-3-oxocholan-24-oate ⇌ NAD + (3beta,5beta,7alpha,12alpha)-3,7,12-trihydroxycholan-24-oate  (cytosol)
   Genes: Rectum_out_p_ctg_gfa_seq_fa_len_circular_289968_289174

2. 3beta-hydroxycholanate 3-dehydrogenase (NAD+) forming isoLCA (rxn41954_c0), EC 1.1.1.391
   NAD + Isolithocholate ⇌ H+ + NADH + 3-Oxo-5beta-cholanate  (cytosol)
   Genes: Rectum_out_p_ctg_gfa_seq_fa_len_circular_289968_289174

3. 3beta-hydroxycholanate 3-dehydrogenase (NAD+) forming isoDCA (rxn42927_c0), EC 1.1.1.391
   NAD + 3beta,12alpha-dihydroxy-5beta-cholan-24-oate ⇌ H+ + NADH + (5beta,12alpha)-12-hydroxy-3-oxocholan-24-oate  (cytosol)
   Genes: Rectum_out_p_ctg_gfa_seq_fa_len_circular_289968_289174

4. 3-beta hydroxysteroid dehydrogenase, NAD+ dependent (rxn90076_c0), EC 1.1.1.391
   H+ [cytosol] + NADH [cytosol] + (5beta,7alpha,12alpha)-7,12-dihydroxy-3-oxocholan-24-oate [extracellular space] ⇌ NAD [cytosol] + (3beta,5beta,7alpha,12alpha)-3,7,12-trihydroxycholan-24-oate [extracellular space]
   Genes: Rectum_out_p_ctg_gfa_seq_fa_len_circular_289968_289174